AGORA2 Staphylococcus epidermidis NIH05005: Tetrahydrobiopterin metabolism
Organism: Staphylococcus epidermidis NIH05005
3 reactions and 2 genes.

- 6,7-dihydrobiopterin + H+ + NADH → NAD+ + 5,6,7,8-tetrahydrobiopterin in the cytosol. 6, 7-Dihydropteridine Reductase (EC 1.5.1.34), encoded by HMPREF9974_RS02565. MetaNetX MNXR97436.
- GTP + H2O → 7,8-dihydroneopterin 3-triphosphate(4-) + Formate + H+ in the cytosol. GTP Cyclohydrolase I (EC 3.5.4.16), encoded by 979220.3.130_2.peg. Rhea 17476; KEGG R00424; MetaNetX MNXR100453.
- 6,7-dihydrobiopterin + H+ + NADPH → NADP+ + 5,6,7,8-tetrahydrobiopterin in the cytosol. NADPH:6, 7-Dihydropteridine Oxidoreductase Ec:1.5.1.34, encoded by HMPREF9974_RS02565. MetaNetX MNXR105334.